Tyrosine, Tryptophan, and Phenylalanine Metabolism in Beduini massiliensis GM1
Subsystem of EMBL GEMs Beduini massiliensis GM1, a genome-scale metabolic model of Beduini massiliensis GM1. It holds 15 reactions and 14 genes.
The model file names no subsystems; reactions are grouped by the subsystem or pathway that their identifiers have in BiGG, VMH, KEGG or MetaCyc, so a group may be only a fragment of its pathway.

reaction | equation | compartment | EC | gene rule | PMID
3-deoxy-D-arabino-heptulosonate 7-phosphate synthetase | D-Erythrose 4-phosphate + H2O + Phosphoenolpyruvate -> 2-Dehydro-3-deoxy-D-arabino-heptonate 7-phosphate + Phosphate | cytosol | 2.5.1.54 | WP_041139322.1 | -
3-dehydroquinate synthase | 2-Dehydro-3-deoxy-D-arabino-heptonate 7-phosphate -> 3-Dehydroquinate + Phosphate | cytosol | 4.2.3.4 | WP_041138985.1 | -
3-dehydroquinate dehydratase, irreversible | 3-Dehydroquinate -> 3-Dehydroshikimate + H2O | cytosol | 4.2.1.10 | WP_041138207.1 | -
Shikimate dehydrogenase | 3-Dehydroshikimate + H+ + NADPH <-> NADP+ + Shikimate | cytosol | 1.1.1.282 | WP_041138443.1 | -
Shikimate kinase | ATP + Shikimate -> ADP + H+ + Shikimate 5-phosphate | cytosol | 2.7.1.71 | WP_041138981.1 | -
3-phosphoshikimate 1-carboxyvinyltransferase | Phosphoenolpyruvate + Shikimate 5-phosphate <-> 5-O-(1-Carboxyvinyl)-3-phosphoshikimate + Phosphate | cytosol | 2.5.1.19 | WP_041138984.1 | -
Chorismate synthase | 5-O-(1-Carboxyvinyl)-3-phosphoshikimate -> Chorismate + Phosphate | cytosol | 4.2.3.5 | WP_041138983.1 | -
Chorismate mutase | Chorismate -> Prephenate | cytosol | 5.4.99.5 | WP_041138982.1 or WP_041139322.1 | -
Prephenate dehydrogenase | NAD+ + Prephenate -> 3-(4-Hydroxyphenyl)pyruvate + CO2 + NADH | cytosol | 1.3.1.12 | WP_041138589.1 | -
Tyrosine transaminase | 2-Oxoglutarate + L-Tyrosine <-> 3-(4-Hydroxyphenyl)pyruvate + L-Glutamate | cytosol | 2.6.1.1, 2.6.1.5, 2.6.1.57 | WP_041138795.1 or WP_041139930.1 or WP_052466720.1 | -
Phenylalanine transaminase | 2-Oxoglutarate + L-Phenylalanine <-> L-Glutamate + Phenylpyruvate | cytosol | 2.6.1.9 | WP_041137884.1 or WP_041138795.1 or WP_041139930.1 or WP_052466720.1 | -
Prephenate dehydratase | H+ + Prephenate -> CO2 + H2O + Phenylpyruvate | cytosol | 4.2.1.91 | WP_041138982.1 | -
Indole 3 pyruvate decarboxylase | H+ + Indolepyruvate <-> CO2 + Indole 3 acetaldehyde | cytosol | 4.1.1.74 | - | -
Tryptophanase (L-tryptophan) | H2O + L-Tryptophan <-> Indole + Ammonium + Pyruvate | cytosol | 4.1.99.1 | - | -
Tryptophan synthase (indole) | Indole + L-Serine -> H2O + L-Tryptophan | cytosol | 4.2.1.20 | WP_041139771.1 | -

Genes: WP_041138982.1, WP_041139322.1, WP_041138983.1, WP_041138985.1, WP_041138207.1, WP_041137884.1, WP_041138795.1, WP_041139930.1, WP_052466720.1, WP_041138589.1, WP_041138984.1, WP_041138443.1, WP_041138981.1, WP_041139771.1